Pathway: Sulfur cycle - Kaistella jeonii
KEGG pathway cjg01320
Organism: Kaistella jeonii (Prokaryotes > Bacteria > Bacteroidota > Kaistella)
Genes are placed on KEGG's reference pathway by orthology. The organism may not use every step.
Class: Pathway map

Sulfur is one of the six most common chemical elements CHNOPS that constitute living organisms. This map shows a biogeochemical cycle of sulfur compounds and how different microorganisms are responsible for chemical transformations under different environments including atmospheric, hydrospheric and lithospheric environments. Details of chemical reactions and responsible enzymes are shown in map00920 for Sulfur metabolism. Here chemical transformations are represented by KEGG modules, including sulfur reduction from elemental sulfur to hydrogen sulfide by sulfur-reducing bacteria and archaea, sulfide oxidation from hydrogen sulfide to elemental sulfur by sulfur-oxidizing phototrophs, sulfur oxidataion from thiosulfate to sulfate by sulfur-oxidizing chemotrophs, dissimilatory sulfate reduction by sulfate-reducing bacteria and archaea, and assimilatory sulfate reduction by both prokaryotes and eukaryotes excluding animals.

## Reactions
Sulfate => Adenylyl sulfate. ATP + Sulfate <=> Diphosphate + Adenylyl sulfate (R00529, EC 2.7.7.4). Catalysed by sulfate adenylyltransferase subunit 1: cysNC (NCTC13459_00177); sulfate adenylyltransferase subunit 2: cysD (NCTC13459_00178).
3'-Phosphoadenylyl sulfate => Sulfite. Thioredoxin + 3'-Phosphoadenylyl sulfate <=> Thioredoxin disulfide + Sulfite + Adenosine 3',5'-bisphosphate (R02021, EC 1.8.4.8). Catalysed by phosphoadenosine phosphosulfate reductase: cysH (NCTC13459_00179).
Hydrogen sulfide => L-Cysteine. O-Acetyl-L-serine + Hydrogen sulfide <=> L-Cysteine + Acetate (R00897, EC 2.5.1.47). Catalysed by cysteine synthase: cysK (NCTC13459_01376).

## Modules complete in this genome
Cysteine biosynthesis, serine => cysteine (M00021)
